AGORA 1.03 Laribacter hongkongensis HLHK9: Histidine metabolism
Organism: Laribacter hongkongensis HLHK9
12 reactions and 12 genes.

1. ATP phosphoribosyltransferase, EC 2.4.2.17
   ATP + 5-Phospho-alpha-D-ribose 1-diphosphate => Diphosphate + 1-(5-Phosphoribosyl)-ATP  (cytosol)
   Genes: 557598.5.peg.180 and 557598.5.peg.677

2. phosphoribosyl-ATP pyrophosphatase, EC 3.6.1.31
   H2O + 1-(5-Phosphoribosyl)-ATP => H+ + Diphosphate + 1-(5-Phosphoribosyl)-AMP  (cytosol)
   Genes: 557598.5.peg.190 and 557598.5.peg.189

3. phosphoribosyl-AMP cyclohydrolase, EC 3.5.4.19
   H2O + 1-(5-Phosphoribosyl)-AMP => 1-(5-Phosphoribosyl)-5-[(5-phosphoribosylamino)methylideneamino]imidazole-4-carboxamide  (cytosol)
   Genes: 557598.5.peg.190 and 557598.5.peg.189

4. 1-(5-phosphoribosyl)-5-[(5-phosphoribosylamino)methylideneamino)imidazole-4-carboxamide isomerase, EC 5.3.1.16
   1-(5-Phosphoribosyl)-5-[(5-phosphoribosylamino)methylideneamino]imidazole-4-carboxamide <=> 5-[(5-phospho-1-deoxyribulos-1-ylamino)methylideneamino]-1-(5-phosphoribosyl)imidazole-4-carboxamide  (cytosol)
   Genes: 557598.5.peg.186

5. Imidazole-glycerol-3-phosphate synthase, EC 2.4.2.-, 4.1.3.-, 4.3.2.
   L-glutamine + 5-[(5-phospho-1-deoxyribulos-1-ylamino)methylideneamino]-1-(5-phosphoribosyl)imidazole-4-carboxamide => 5-Amino-1-(5-Phospho-D-ribosyl)imidazole-4-carboxamide + D-erythro-1-(Imidazol-4-yl)glycerol 3-phosphate + L-glutamate(1-) + H+  (cytosol)
   Genes: 557598.5.peg.185

6. imidazoleglycerol-phosphate dehydratase, EC 4.2.1.19
   D-erythro-1-(Imidazol-4-yl)glycerol 3-phosphate => H2O + 3-(Imidazol-4-yl)-2-oxopropyl phosphate  (cytosol)
   Genes: 557598.5.peg.184

7. Histidinol-phosphate aminotransferase (EC 2.6.1.9)
   2-Oxoglutarate + L-Histidinol phosphate <=> L-glutamate(1-) + 3-(Imidazol-4-yl)-2-oxopropyl phosphate  (cytosol)
   Genes: 557598.5.peg.183

8. histidinol-phosphatase, EC 3.1.3.15
   H2O + L-Histidinol phosphate => L-Histidinol + phosphate  (cytosol)
   Genes: 557598.5.peg.730

9. histidinol dehydrogenase, EC 1.1.1.23
   H2O + L-Histidinol + 2 NAD+ => 3 H+ + L-histidine + 2 NADH  (cytosol)
   Genes: 557598.5.peg.182

10. L-histidinol:NAD+ oxidoreductase
   L-Histidinol + NAD+ <=> H+ + L-Histidinal + NADH  (cytosol)
   Genes: 557598.5.peg.182

11. L-histidinal:NAD+ oxidoreductase
   H2O + L-Histidinal + NAD+ => 2 H+ + L-histidine + NADH  (cytosol)
   Genes: 557598.5.peg.182

12. Imidazole Acetaldeyde Dehydrogenase, EC 1.2.1.3
   H2O + imidazole-4-acetaldehyde + NAD+ => 2 H+ + imidazol-4-ylacetate + NADH  (cytosol)
   Genes: 557598.5.peg.2163 or 557598.5.peg.2075